modelseedpy_model_04 (C-CoMP-STC/GEM-mit1002): Purine metabolism
Organism: an organism or community that the file does not name
79 reactions and 54 genes.
The model file names no subsystems; reactions are grouped by the subsystem or pathway that their identifiers have in BiGG, VMH, KEGG or MetaCyc, so a group may be only a fragment of its pathway.

reaction | equation | compartment | EC | gene rule | PMID
XTP pyrophosphohydrolase | H2O + XTP => PPi + 2 H+ + XMP | cytosol | 3.6.1.-, 3.6.1.19, 3.6.1.66 | 916 | -
Xanthosine-5'-phosphate:L-glutamine amido-ligase (AMP-forming) | H2O + ATP + L-Glutamine + XMP => PPi + AMP + L-Glutamate + 3 H+ + GMP | cytosol | 6.3.5.2 | 2680 or 2680 | -
Guanosine 5'-monophosphate phosphohydrolase | H2O + GMP => Phosphate + Guanosine | cytosol | 3.1.3.5 | 849 or 498 or 684 | -
Guanosine ribohydrolase | H2O + Guanosine <=> D-Ribose + Guanine | cytosol | 3.2.2.1, 3.2.2.8 | 2886 | -
Xanthosine ribohydrolase | H2O + Xanthosine <=> D-Ribose + XAN | cytosol | 3.2.2.1, 3.2.2.8 | 2886 | -
Inosine ribohydrolase | H2O + Inosine <=> D-Ribose + HYXN | cytosol | 3.2.2.1, 3.2.2.2, 3.2.2.8 | 2886 | -
IMP:diphosphate phospho-D-ribosyltransferase | PRPP + HYXN => PPi + H+ + IMP | cytosol | 2.4.2.8 | 1584 | -
IMP:L-aspartate ligase (GDP-forming) | GTP + L-Aspartate + IMP => Phosphate + GDP + 2 H+ + Adenylosuccinate | cytosol | 6.3.4.4 | 516 | -
N6-(1,2-dicarboxyethyl)AMP AMP-lyase (fumarate-forming) | Adenylosuccinate <=> AMP + Fumarate | cytosol | 4.3.2.2 | 1750 or 1750 | -
1-(5'-Phosphoribosyl)-5-amino-4-(N-succinocarboxamide)-imidazole AMP-lyase | SAICAR <=> H+ + Fumarate + AICAR | cytosol | 4.3.2.2 | 1750 | -
1-(5'-Phosphoribosyl)-5-amino-4-imidazolecarboxamide:pyrophosphate phosphoribosyltransferase | PPi + H+ + AICAR <=> PRPP + 5-Amino-4-imidazolecarboxyamide | cytosol | 2.4.2.7 | 2569 | -
AMP:diphosphate phospho-D-ribosyltransferase | PRPP + Adenine => PPi + AMP + H+ | cytosol | 2.4.2.7, 2.4.2.8 | 2569 | -
5-phosphoribosylamine:diphosphate phospho-alpha-D-ribosyltransferase (glutamate-amidating) | H2O + L-Glutamine + PRPP => PPi + L-Glutamate + H+ + 5-Phosphoribosylamine | cytosol | 2.4.2.14 | 2439 | -
5-Phospho-D-ribosylamine:glycine ligase (ADP-forming) | ATP + Glycine + 5-Phosphoribosylamine => ADP + Phosphate + H+ + GAR | cytosol | 6.3.4.13 | 3840 | -
10-Formyltetrahydrofolate:5'-phosphoribosylglycinamide formyltransferase | 10-Formyltetrahydrofolate + GAR <=> H+ + Tetrahydrofolate + N-Formyl-GAR | cytosol | 2.1.2.2 | 2135 | -
10-Formyltetrahydrofolate:5'-phosphoribosyl-5-amino-4-imidazolecarboxamide formyltransferase | 10-Formyltetrahydrofolate + AICAR <=> Tetrahydrofolate + FAICAR | cytosol | 2.1.2.3 | 3838 | -
IMP 1,2-hydrolase (decyclizing) | H2O + IMP <=> FAICAR | cytosol | 2.1.2.3, 3.5.4.10 | 3838 | -
5'-Phosphoribosylformylglycinamide:L-glutamine amido-ligase (ADP-forming) | H2O + ATP + L-Glutamine + N-Formyl-GAR => ADP + Phosphate + L-Glutamate + H+ + 5'-Phosphoribosylformylglycinamidine | cytosol | 6.3.5.3 | 1000 and 1000 | -
2-(Formamido)-N1-(5-phosphoribosyl)acetamidine cyclo-ligase (ADP-forming) | ATP + 5'-Phosphoribosylformylglycinamidine => ADP + Phosphate + H+ + AIR | cytosol | 6.3.3.1 | 2134 | -
5-amino-1-(5-phospho-D-ribosyl)imidazole:carbon-dioxide ligase (ADP-forming) | ATP + H2CO3 + AIR => ADP + Phosphate + H+ + 5-phosphoribosyl-5-carboxyaminoimidazole | cytosol | 6.3.4.18 | 506 | -
5-carboxyamino-1-(5-phospho-D-ribosyl)imidazole carboxymutase | 5-phosphoribosyl-5-carboxyaminoimidazole <=> 5'-Phosphoribosyl-4-carboxy-5-aminoimidazole | cytosol | 5.4.99.18 | 505 | -
1-(5-Phosphoribosyl)-5-amino-4-carboxyimidazole:L-aspartate ligase (ADP-forming) | ATP + L-Aspartate + 5'-Phosphoribosyl-4-carboxy-5-aminoimidazole => ADP + Phosphate + H+ + SAICAR | cytosol | 6.3.2.6 | 2120 | -
GMP:diphosphate 5-phospho-alpha-D-ribosyltransferase | PRPP + Guanine => PPi + H+ + GMP | cytosol | 2.4.2.22, 2.4.2.7, 2.4.2.8 | 1584 | -
ATP:GMP phosphotransferase | ATP + H+ + GMP <=> ADP + GDP | cytosol | 2.7.4.8 | 101 | -
Inosine 5'-monophosphate phosphohydrolase | H2O + IMP => Phosphate + Inosine | cytosol | 3.1.3.5, 3.1.3.99 | 684 or 849 or 498 | -
IMP:NAD+ oxidoreductase | H2O + NAD + IMP <=> NADH + H+ + XMP | cytosol | 1.1.1.205 | 2681 | -
Xanthosine 5'-phosphate phosphohydrolase | H2O + XMP => Phosphate + Xanthosine | cytosol | 3.1.3.5 | 849 or 498 or 684 | -
hypoxanthine:NAD+ oxidoreductase | H2O + NAD + HYXN <=> NADH + H+ + XAN | cytosol | 1.17.1.4 | 1511 or 2831 or 1510 or 1511 | -
xanthine:NAD+ oxidoreductase | H2O + NAD + XAN => NADH + H+ + Urate | cytosol | 1.1.1.204, 1.17.1.4 | (1510 and 1511 and 1511) or 2831 | -
Urate:oxygen oxidoreductase | H2O + O2 + Urate => H2O2 + 5-Hydroxyisourate | cytosol | 1.7.3.3 | - | -
5-Hydroxyisourate amidohydrolase | H2O + 5-Hydroxyisourate => H+ + 5-Hydroxy-2-oxo-4-ureido-2,5-dihydro-1H-imidazole-5-carboxylate | cytosol | 3.5.2.17 | 1507 | -
5-hydroxy-2-oxo-4-ureido-2,5-dihydro-1H-imidazole-5-carboxylate carboxy-lyase [(S)-allantoin-forming] | H+ + 5-Hydroxy-2-oxo-4-ureido-2,5-dihydro-1H-imidazole-5-carboxylate => CO2 + (S)-(+)-allantoin | cytosol | 4.1.1.97 | 1508 | -
(S)(+)-Allantoin amidohydrolase | H2O + (S)-(+)-allantoin => H+ + Allantoate | cytosol | 3.5.2.5 | - | -
allantoate amidinohydrolase (decarboxylating) | H2O + 2 H+ + Allantoate <=> CO2 + NH3 + Ureidoglycine | cytosol | 3.5.3.9 | - | -
rxn04457 | 5-Hydroxy-2-oxo-4-ureido-2,5-dihydro-1H-imidazole-5-carboxylate => CO2 + (R)-Allantoin | cytosol | - | - | -
urate,NADH:oxygen oxidoreductase (5-hydroxyisourate forming) | NADH + O2 + H+ + Urate => H2O + NAD + 5-Hydroxyisourate | cytosol | 1.14.13.113 | - | -
inosine:phosphate alpha-D-ribosyltransferase | HYXN + Ribose 1-phosphate => Phosphate + Inosine | cytosol | 2.4.2.1, 2.4.2.15 | - | -
Adenine aminohydrolase | H2O + H+ + Adenine <=> NH3 + HYXN | cytosol | 3.5.4.2 | - | -
Guanine aminohydrolase | H2O + H+ + Guanine => NH3 + XAN | cytosol | 3.5.4.3 | 1506 | -
guanosine:phosphate alpha-D-ribosyltransferase | Guanine + Ribose 1-phosphate => Phosphate + Guanosine | cytosol | 2.4.2.1, 2.4.2.15 | - | -
ATP:AMP phosphotransferase | ATP + AMP + H+ <=> 2 ADP | cytosol | 2.7.4.3 | 2561 | -
ATP:GDP phosphotransferase | ATP + GDP <=> ADP + GTP | cytosol | 2.7.4.6 | 2695 | -
Adenosine 5'-monophosphate phosphohydrolase | H2O + AMP => Phosphate + Adenosine | cytosol | 3.1.3.5 | 684 or 3870 | -
Adenosine aminohydrolase | H2O + H+ + Adenosine => NH3 + Inosine | cytosol | 3.5.4.4 | 2845 or 1516 | -
Adenosine:phosphate alpha-D-ribosyltransferase | Phosphate + Adenosine <=> Adenine + Ribose 1-phosphate | cytosol | 2.4.2.1 | - | -
P1,P4-bis(5'-adenosyl)-tetraphosphate nucleotidebisphosphohydrolase | H2O + AppppA => 2 ADP | cytosol | 3.6.1.41 | 759 | -
GDP phosphohydrolase | H2O + GDP => Phosphate + 2 H+ + GMP | cytosol | 3.6.1.42, 3.6.1.5, 3.6.1.6 | 476 | -
ADPribose ribophosphohydrolase | H2O + ADPribose => AMP + 2 H+ + ribose-5-phosphate | cytosol | 3.6.1.-, 3.6.1.13, 3.6.1.21 | 651 or 1417 | -
2'-Deoxyadenosine 5'-diphosphate:oxidized-thioredoxin 2'-oxidoreductase | ADP + trdrd => H2O + dADP + trdox | cytosol | 1.17.4.1 | 2111 or 2110 | -
ATP:dAMP phosphotransferase | ATP + H+ + dAMP <=> ADP + dADP | cytosol | 2.7.4.11, 2.7.4.3 | 2561 | -
dATP:pyruvate 2-O-phosphotransferase | Pyruvate + dATP <=> Phosphoenolpyruvate + H+ + dADP | cytosol | 2.7.1.40 | 2326 | -
dGTP:pyruvate 2-O-phosphotransferase | Pyruvate + dGTP <=> Phosphoenolpyruvate + H+ + dGDP | cytosol | 2.7.1.40 | 2326 | -
ATP:(d)GMP phosphotransferase | ATP + H+ + dGMP <=> ADP + dGDP | cytosol | 2.7.4.12, 2.7.4.8 | 101 | -
ATP:dGDP phosphotransferase | ATP + dGDP <=> ADP + dGTP | cytosol | 2.7.4.6 | 2695 | -
dGTP triphosphohydrolase | H2O + dGTP <=> Deoxyguanosine + Triphosphate | cytosol | 3.1.5.1 | 2224 | -
2'-Deoxyguanosine 5'-triphosphate diphosphohydrolase | H2O + dGTP => PPi + 2 H+ + dGMP | cytosol | 3.6.1.-, 3.6.1.19 | 775 | -
2'-Deoxyguanosine 5'-monophosphate phosphohydrolase | H2O + dGMP => Phosphate + Deoxyguanosine | cytosol | 3.1.3.5 | 849 or 498 or 684 | -
ATP:dADP phosphotransferase | ATP + dADP <=> ADP + dATP | cytosol | 2.7.4.6 | 2695 | -
ATP:sulfate adenylyltransferase | ATP + Sulfate => PPi + APS | cytosol | 2.7.7.4 | 1232 or 1235 | -
ATP:adenylylsulfate 3'-phosphotransferase | ATP + APS => ADP + 3-phosphoadenylylsulfate + H+ | cytosol | 2.7.1.25 | 1234 | -
GTP:pyruvate 2-O-phosphotransferase | Pyruvate + GTP => GDP + Phosphoenolpyruvate + H+ | cytosol | 2.7.1.40 | 2326 | -
ATP:GTP 3'-diphosphotransferase | ATP + GTP => AMP + 2 H+ + Guanosine 5'-triphosphate,3'-diphosphate | cytosol | 2.7.6.5 | 774 or 103 | -
Guanosine 3'-diphosphate 5'-triphosphate 5'-phosphohydrolase | H2O + Guanosine 5'-triphosphate,3'-diphosphate => Phosphate + H+ + Guanosine 3',5'-bis(diphosphate) | cytosol | 3.6.1.11, 3.6.1.40 | 498 | -
guanosine-3',5'-bis(diphosphate) 3'-diphosphohydrolase | H2O + Guanosine 3',5'-bis(diphosphate) => PPi + GDP | cytosol | 3.1.7.2 | 103 | -
ATP diphosphate-lyase (cyclizing; 3',5'-cyclic-AMP-forming) | ATP => PPi + H+ + cAMP | cytosol | 4.6.1.1 | 404 or 2823 | -
Adenosine 3',5'-phosphate 5'-nucleotidohydrolase | H2O + cAMP <=> AMP + H+ | cytosol | 3.1.4.17, 3.1.4.53 | 653 | -
GTP phosphohydrolase (vesicle-releasing) | H2O + GTP => Phosphate + GDP + H+ | cytosol | 3.6.1.15, 3.6.1.5, 3.6.5.1 | 481 | -
2'-Deoxyadenosine 5'-monophosphate phosphohydrolase | H2O + dAMP => Phosphate + Deoxyadenosine | cytosol | 3.1.3.5 | 684 or 849 or 498 | -
Deoxyadenosine aminohydrolase | H2O + H+ + Deoxyadenosine => NH3 + Deoxyinosine | cytosol | 3.5.4.4 | 2845 or 1516 | -
GTP diphosphohydrolase (diphosphate-forming) | H2O + GTP => PPi + 2 H+ + GMP | cytosol | 3.6.1.19, 3.6.1.8 | 775 | -
2'-Deoxyguanosine 5'-diphosphate:oxidized-thioredoxin 2'-oxidoreductase | GDP + trdrd => H2O + dGDP + trdox | cytosol | 1.17.4.1 | 2111 or 2110 or 2127 or 500 or 1266 | -
ATP diphosphohydrolase (diphosphate-forming) | H2O + ATP => PPi + AMP + 2 H+ | cytosol | 3.6.1.8 | 775 | -
ATP:dIDP phosphotransferase | ATP + dIDP <=> ADP + dITP | cytosol | 2.7.4.6 | 2695 | -
2'-Deoxyinosine-5'-triphosphate pyrophosphohydrolase | H2O + dITP => PPi + 2 H+ + dIMP | cytosol | 3.6.1.-, 3.6.1.19 | 916 | -
(S)-ureidoglycolate amidohydrolase (decarboxylating) | H2O + 2 H+ + Ureidoglycolate => CO2 + 2 NH3 + Glyoxalate | cytosol | 3.5.1.116, 3.5.3.19 | - | -
adenosine 3'-phosphate phosphohydrolase | H2O + 3'-AMP => Phosphate + Adenosine | cytosol | 3.1.3.6 | - | -
Inosine 5'-triphosphate pyrophosphohydrolase | H2O + ITP => PPi + 2 H+ + IMP | cytosol | 3.6.1.-, 3.6.1.19, 3.6.1.8 | 916 | -
ATP:IDP phosphotransferase | ATP + IDP <=> ADP + ITP | cytosol | 2.7.4.6 | 2695 | -
ITP phosphohydrolase | H2O + ITP => Phosphate + H+ + IDP | cytosol | 3.6.1.-, 3.6.1.15, 3.6.1.5 | 3869 | -

Genes: 1584, 1750, 2569, 1511, 2831, 1510, 916, 653, 1234, 103, 2561, 849, 498, 684, 2326, 2680, 2886, 2439, 2695, 3870, 516, 2224, 759, 101, 2120, 476, 3838, 505, 651, 1417, 3840, 2111, 2110, 1232, 1235, 774, 404, 2823, 2134, 2681, 481, 775, 1000, 3869, 2127, 500, 1266, 1507, 1506, 506, 2135, 2845, 1516, 1508